Cholesterol metabolism in Streptococcus anginosus ERR2221320
Subsystem of AGORA2 Streptococcus anginosus ERR2221320, a genome-scale metabolic model of Streptococcus anginosus ERR2221320, version 2.01. It holds 4 reactions and 2 genes.

- Dimethylallyl diphosphate + Isopentenyl diphosphate => Geranyl diphosphate + Diphosphate in the cytosol. Dimethylallyltranstransferase (EC 2.5.1.1), encoded by unknown gene and ERR2221320.contigs.RAST.CDS.1073 and unknown genes.
- Geranyl diphosphate + Isopentenyl diphosphate => Farnesyl diphosphate + Diphosphate in the cytosol. Geranyltranstransferase (EC 2.5.1.10), encoded by unknown genes and ERR2221320.contigs.RAST.CDS.1073.
- Farnesyl diphosphate + Isopentenyl diphosphate => Diphosphate + trans,trans,cis-Geranylgeranyl diphosphate in the cytosol. Farnesyltranstransferase (Trans, Trans, Cis-Geranylgeranyl Diphosphate-Generating) (EC 2.5.1.-), encoded by ERR2221320.contigs.RAST.CDS.301.
- CoA + (R)-mevalonate + 2 NADP+ <=> 2 H+ + Hydroxymethylglutaryl-CoA + 2 NADPH in the cytosol. (R)-Mevalonate:NADP+ Oxidoreductase (Coa Acylating) (EC 1.1.1.34), no gene assigned.